AGORA2 Enterococcus durans ERR2230121: Starch and sucrose metabolism
Organism: Enterococcus durans ERR2230121
9 reactions and 10 genes.

- cellobiose + H2O → 2 D-glucose in the cytosol. 1,4-beta-D-Glucan glucohydrolase (EC 3.2.1.21), encoded by ERR2230121.contigs.RAST.CDS.582 or ERR2230121.contigs.RAST.CDS.2112 or ERR2230121.contigs.RAST.CDS.333 or ERR2230121.contigs.RAST.CDS.1298 or ERR2230121.contigs.RAST.CDS.1341 or ERR2230121.contigs.RAST.CDS.585.
- H2O + alpha-Methyl-D-glucoside ⇌ D-glucose + methanol in the cytosol. beta-glucosidase (methyl-alpha-D-glucoside) (EC 3.2.1.21), encoded by ERR2230121.contigs.RAST.CDS.1298 or ERR2230121.contigs.RAST.CDS.1341 or ERR2230121.contigs.RAST.CDS.585 or ERR2230121.contigs.RAST.CDS.2112 or ERR2230121.contigs.RAST.CDS.582 or ERR2230121.contigs.RAST.CDS.333.
- H2O + beta-Methylglucoside ⇌ D-glucose + methanol in the cytosol. beta-glucosidase (EC 3.2.1.21), encoded by ERR2230121.contigs.RAST.CDS.582 or ERR2230121.contigs.RAST.CDS.2112 or ERR2230121.contigs.RAST.CDS.333 or ERR2230121.contigs.RAST.CDS.1341 or ERR2230121.contigs.RAST.CDS.1298 or ERR2230121.contigs.RAST.CDS.585.
- Maltose + phosphate ⇌ beta D-Glucose 1-phosphate + D-glucose in the cytosol. Maltose phosphorylase (EC 2.4.1.8), encoded by ERR2230121.contigs.RAST.CDS.926 and ERR2230121.contigs.RAST.CDS.926.
- phosphate + Trehalose ⇌ beta D-Glucose 1-phosphate + D-glucose in the cytosol. alpha,alpha-Trehalose:orthophosphate beta-D-glucosyltransferase (EC 2.4.1.64), encoded by ERR2230121.contigs.RAST.CDS.926 and ERR2230121.contigs.RAST.CDS.926.
- H2O + Maltose → 2 D-glucose in the cytosol. Alpha-Glucosidase (EC 3.2.1.20), encoded by ERR2230121.contigs.RAST.CDS.1535.
- H2O + Maltose 6-phosphate → D-Glucose 6-phosphate + D-glucose in the cytosol. maltose-6-phosphate hydrolase (EC 3.2.1.122), no gene assigned.
- Acetyl-CoA + Maltose ⇌ Acetyl-maltose + CoA in the cytosol. maltose O-acetyltransferase (EC 2.3.1.79), encoded by ERR2230121.contigs.RAST.CDS.2549.
- H2O + alpha,alpha-Trehalose 6-phosphate → D-Glucose 6-phosphate + D-glucose in the cytosol. trehalose-6-phosphate hydrolase (EC 3.2.1.93), encoded by ERR2230121.contigs.RAST.CDS.1495.

Genes: ERR2230121.contigs.RAST.CDS.582, ERR2230121.contigs.RAST.CDS.2112, ERR2230121.contigs.RAST.CDS.333, ERR2230121.contigs.RAST.CDS.1298, ERR2230121.contigs.RAST.CDS.1341, ERR2230121.contigs.RAST.CDS.585, ERR2230121.contigs.RAST.CDS.1535, ERR2230121.contigs.RAST.CDS.2549, ERR2230121.contigs.RAST.CDS.926, ERR2230121.contigs.RAST.CDS.1495